Organism: Bos taurus
Category: Metabolite Pathway / Metabolic
Propagated by homology from SMP0039641

Reactions among these elements
1. Dihydroxyacetone phosphate + NADH => Glycerol 3-phosphate + NAD; catalyst: Glycerol-3-phosphate dehydrogenase [NAD(+)], cytoplasmic (GPD1)
2. Isononadecanoyl-CoA + Glycerol 3-phosphate => Coenzyme A + LysoPA(i-19:0/0:0); catalyst: Glycerol-3-phosphate acyltransferase (GNPAT), glycerol-3-phosphate acyltransferase
3. LysoPA(i-19:0/0:0) + Heneicosanoyl-CoA => Coenzyme A + PA(i-19:0/21:0); catalyst: 1-Acyl-sn-glycerol-3-phosphate acyltransferase
4. PA(i-19:0/21:0) + Water => DG(i-19:0/21:0/0:0) + Phosphate; catalyst: Phosphatidate phosphatase
5. DG(i-19:0/21:0/0:0) + Isoeicosanoyl-CoA => TG(i-19:0/21:0/i-20:0) + Coenzyme A; catalyst: Diacylglycerol O-acyltransferase

Proteins
Glycerol-3-phosphate dehydrogenase [NAD(+)], cytoplasmic (GPD1, Q5EA88)

Metabolites
Coenzyme A; DG(i-19:0/21:0/0:0); Dihydroxyacetone phosphate; Glycerol 3-phosphate; Heneicosanoyl-CoA; Hydrogen Ion; Isoeicosanoyl-CoA; Isononadecanoyl-CoA; LysoPA(i-19:0/0:0); NAD; NADH; PA(i-19:0/21:0); Phosphate; TG(i-19:0/21:0/i-20:0); Water

Summary
A triglyceride (TG, triacylglycerol, TAG, or triacylglyceride) is an ester derived from glycerol and three fatty acids. Triglycerides are the main constituents of body fat in humans and other animals, as well as vegetable fat. They are also present in the blood to enable the bidirectional transference of adipose fat and blood glucose from the liver, and are a major component of human skin oils. (Wikipedia) De novo biosynthesis of triglycerides is also known as the phosphatidic acid pathway, and it is mainly associated with the liver and adipose tissue. All membrane-localized enzymes are coloured dark green in the image. First, dihydroxyacetone phosphate (or glycerone phosphate) from glycolysis is used by the cytosolic enzyme glycerol-3-phosphate dehydrogenase [NAD(+)] to synthesize sn-glycerol 3-phosphate. Second, the mitochondrial outer membrane enzyme glycerol-3-phosphate acyltransferase esterifies an acyl-group to the sn-1 position of sn-glycerol 3-phosphate to form 1-acyl-sn-glycerol 3-phosphate (lysophosphatidic acid or LPA). The next three steps are localized to the endoplasmic reticulum membrane. The enzyme 1-acyl-sn-glycerol-3-phosphate acyltransferase converts LPA into phosphatidic acid (1,2-diacyl-sn-glycerol 3-phosphate) by esterifying an acyl-group to the sn-2 position of the glycerol backbone. Next, magnesium-dependent phosphatidate phosphatase catalyzes the conversion of phosphatidic acid into diacylglycerol. Last, the enzyme diacylglycerol O-acyltransferase synthesizes triacylglycerol from diacylglycerol and a fatty acyl-CoA.

References
PMID 16305752, PMID 16276094, PMID 11860120, PMID 19393038, PMID 11827942, PMID 12077321

Pathway: De Novo Triacylglycerol Biosynthesis TG(i-19:0/21:0/i-20:0) (SMP0163644)